sucrose biosynthesis II in an organism or community that the file does not name
Subsystem of L_lactis_NZ9000 (DriesClose/Validation-PaRMMoSaHN), a genome-scale metabolic model of an organism or community that the file does not name. It holds 20 reactions and 6 genes.

1. D-Ribose 1,5-phosphomutase, EC 5.4.2.7, 2.7.5.6
   Ribose 1-phosphate <-> ribose-5-phosphate  (cytosol)
   Genes: KDHFCO_08300
   MetaNetX MNXR106810

2. ATP:beta-D-glucose 6-phosphotransferase, EC 2.7.1.1, 2.7.1.2
   beta-D-Glucose + ATP -> H+ + ADP + beta-D-Glucose 6-phosphate  (cytosol)
   Genes: KDHFCO_11945
   KEGG R01600; MetaNetX MNXR107081

3. alpha-D-Glucose 6-phosphate ketol-isomerase, EC 5.3.1.9
   D-glucose-6-phosphate <-> beta-D-Glucose 6-phosphate  (cytosol)
   Genes: KDHFCO_12730

4. beta-D-Glucose 6-phosphate ketol-isomerase, EC 5.3.1.9
   beta-D-Glucose 6-phosphate <-> D-fructose-6-phosphate  (cytosol)
   Genes: KDHFCO_12730

5. D-glucose-6-phosphate aldose-ketose-isomerase, EC 5.3.1.9
   D-glucose-6-phosphate <-> D-fructose-6-phosphate  (cytosol)
   Genes: KDHFCO_12730
   KEGG R00771; MetaNetX MNXR106678

6. alpha-D-glucose 1,6-phosphomutase, EC 5.4.2.2, 2.7.5.1
   Glucose-1-phosphate <-> beta-D-Glucose 6-phosphate  (cytosol)

7. alpha-D-Hexose 1-phosphate 1,6-phosphomutase, EC 5.4.2.2, 2.7.5.1
   alpha-D-Hexose 1-phosphate <-> alpha-D-Hexose 6-phosphate  (cytosol)
   KEGG R03319; MetaNetX MNXR108091

8. 1,4-alpha-D-Glucan:orthophosphate alpha-D-glucosyltransferase, EC 2.4.1.1
   Phosphate + Starch -> Glucose-1-phosphate + Amylose  (cytosol)
   Genes: KDHFCO_09675

9. UTP:alpha-D-glucose-1-phosphate uridylyltransferase, EC 2.7.7.64, 2.7.7.9
   UTP + Glucose-1-phosphate <-> PPi + UDP-glucose  (cytosol)
   Genes: KDHFCO_05835
   MetaNetX MNXR100022

10. alpha-D-Glucose 1-phosphate 1,6-phosphomutase, EC 5.4.2.2, 2.7.5.1
   Glucose-1-phosphate <-> D-glucose-6-phosphate  (cytosol)
   KEGG R08639; MetaNetX MNXR102548

11. glycogen phosphorylase, EC 2.4.1.1
   Phosphate + branching glycogen <-> Glucose-1-phosphate + glycogen(n-1)branch  (cytosol)
   Genes: KDHFCO_09675

12. Amylomaltase (maltotriose), EC 2.4.1.25, 2.4.1.3
   Maltose + Amylotriose <-> D-Glucose + Maltotetraose  (cytosol)
   Genes: KDHFCO_03925
   MetaNetX MNXR95800

13. ATP:D-glucose 6-phosphotransferase, EC 2.7.1.1, 2.7.1.2
   D-Glucose + ATP -> H+ + ADP + D-glucose-6-phosphate  (cytosol)
   Genes: KDHFCO_11945
   KEGG R00299; MetaNetX MNXR100612

14. Amylomaltase (maltotetraose), EC 2.4.1.25, 2.4.1.3
   Maltose + Maltotetraose <-> D-Glucose + Maltopentaose  (cytosol)
   Genes: KDHFCO_03925
   MetaNetX MNXR95801

15. Amylomaltase (maltopentaose), EC 2.4.1.25, 2.4.1.3
   Maltose + Maltopentaose <-> D-Glucose + Maltohexaose  (cytosol)
   Genes: KDHFCO_03925
   MetaNetX MNXR95802

16. Amylomaltase (maltohexaose), EC 2.4.1.25, 2.4.1.3
   Maltose + Maltohexaose <-> D-Glucose + Maltoheptaose  (cytosol)
   Genes: KDHFCO_03925
   MetaNetX MNXR95803

17. D-Ribose 1,5-phosphomutase, EC 5.4.2.7, 2.7.5.6
   Ribose 1-phosphate <-> alpha-D-Ribose 5-phosphate  (cytosol)
   Genes: KDHFCO_08300

18. ATP:alpha-D-glucose 6-phosphotransferase, EC 2.7.1.1, 2.7.1.2
   ATP + ALPHA-D-GLUCOSE -> H+ + ADP + 6-O-phosphonato-alpha-D-glucopyranose  (cytosol)
   Genes: KDHFCO_11945

19. alpha-D-Glucose 6-phosphate ketol-isomerase, EC 5.3.1.9
   6-O-phosphonato-alpha-D-glucopyranose <-> 6-O-phosphonato-beta-D-fructofuranose  (cytosol)
   Genes: KDHFCO_12730

20. R06185, EC 2.4.1.1
   Phosphate + Dextrin -> Glucose-1-phosphate + Amylose  (cytosol)
   Genes: KDHFCO_09675

Genes: KDHFCO_05835, KDHFCO_11945, KDHFCO_12730, KDHFCO_08300, KDHFCO_09675, KDHFCO_03925